Exchange/demand reaction in Erysipelotrichaceae bacterium
Subsystem of Erysipelotrichaceae bacterium 5_2_54FAA (cgj-tang/MAMBO_MCMC_run), a genome-scale metabolic model of Erysipelotrichaceae bacterium. It holds 7 reactions and 111 genes.
The model file names no subsystems; reactions are grouped by the subsystem or pathway that their identifiers have in BiGG, VMH, KEGG or MetaCyc, so a group may be only a fragment of its pathway.

1. DM atp(c) (DM_atp_c_)
   ATP + H2O -> ADP + H+ + phosphate  (cytosol)

2. DNA replication (dreplication)
   -> DNA replication  (cytosol)
   Genes: (0000000.0.peg.1002 [g531] and 0000000.0.peg.1003 [g532]) or 0000000.0.peg.1044 [g533] or 0000000.0.peg.1164 [g534] or (0000000.0.peg.1532 [g535] and 0000000.0.peg.1533 [g536]) or 0000000.0.peg.2321 [g537] or 0000000.0.peg.2556 [g538] or 0000000.0.peg.258 [g539] or 0000000.0.peg.312 [g540] or (0000000.0.peg.327 [g541] and 0000000.0.peg.328 [g542]) or (0000000.0.peg.334 [g543] and 0000000.0.peg.335 [g544]) or 0000000.0.peg.442 [g545] or 0000000.0.peg.476 [g546] or 0000000.0.peg.535 [g547] or (0000000.0.peg.558 [g548] and 0000000.0.peg.563 [g549]) or (0000000.0.peg.760 [g550] and 0000000.0.peg.765 [g551]) or 0000000.0.peg.770 [g552] or 0000000.0.peg.806 [g553] or 0000000.0.peg.954 [g554] or (0000000.0.peg.989 [g555] and 0000000.0.peg.990 [g556])

3. Protein biosynthesis (pbiosynthesis)
   -> Protein biosynthesis  (cytosol)
   Genes: 0000000.0.peg.1028 [g557] and 0000000.0.peg.1041 [g558] and 0000000.0.peg.1121 [g559] and 0000000.0.peg.1122 [g560] and 0000000.0.peg.1147 [g561] and 0000000.0.peg.1155 [g562] and 0000000.0.peg.1528 [g563] and 0000000.0.peg.1529 [g564] and 0000000.0.peg.1530 [g565] and 0000000.0.peg.1542 [g272] and 0000000.0.peg.1626 [g566] and 0000000.0.peg.1661 [g567] and 0000000.0.peg.1662 [g568] and 0000000.0.peg.1734 [g569] and 0000000.0.peg.188 [g570] and 0000000.0.peg.1883 [g571] and 0000000.0.peg.196 [g572] and 0000000.0.peg.2309 [g573] and 0000000.0.peg.2543 [g574] and 0000000.0.peg.2789 [g575] and 0000000.0.peg.2790 [g576] and 0000000.0.peg.2800 [g577] and 0000000.0.peg.2801 [g578] and 0000000.0.peg.2802 [g579] and 0000000.0.peg.2803 [g580] and 0000000.0.peg.2804 [g581] and 0000000.0.peg.2805 [g582] and 0000000.0.peg.2806 [g583] and 0000000.0.peg.2807 [g584] and 0000000.0.peg.2808 [g585] and 0000000.0.peg.2809 [g586] and 0000000.0.peg.2810 [g587] and 0000000.0.peg.2811 [g588] and 0000000.0.peg.2812 [g589] and 0000000.0.peg.2813 [g590] and 0000000.0.peg.2814 [g591] and 0000000.0.peg.2815 [g592] and 0000000.0.peg.2816 [g593] and 0000000.0.peg.2817 [g594] and 0000000.0.peg.2818 [g595] and 0000000.0.peg.2819 [g596] and 0000000.0.peg.2824 [g597] and 0000000.0.peg.2825 [g598] and 0000000.0.peg.2826 [g599] and 0000000.0.peg.2828 [g600] and 0000000.0.peg.2844 [g601] and 0000000.0.peg.2845 [g602] and 0000000.0.peg.326 [g603] and 0000000.0.peg.336 [g604] and 0000000.0.peg.4 [g605] and 0000000.0.peg.40 [g606] and 0000000.0.peg.46 [g607] and 0000000.0.peg.5 [g608] and 0000000.0.peg.52 [g609] and 0000000.0.peg.557 [g610] and 0000000.0.peg.559 [g611] and 0000000.0.peg.562 [g612] and 0000000.0.peg.6 [g613] and 0000000.0.peg.696 [g614] and 0000000.0.peg.700 [g615] and 0000000.0.peg.731 [g616] and 0000000.0.peg.771 [g617] and 0000000.0.peg.773 [g618] and 0000000.0.peg.792 [g619] and 0000000.0.peg.796 [g620] and 0000000.0.peg.809 [g621] and 0000000.0.peg.818 [g622] and 0000000.0.peg.822 [g623] and 0000000.0.peg.831 [g624] and 0000000.0.peg.841 [g625] and 0000000.0.peg.880 [g626] and 0000000.0.peg.883 [g627] and 0000000.0.peg.884 [g628] and 0000000.0.peg.946 [g629] and 0000000.0.peg.979 [g630]

4. RNA transcription (rtranscription)
   -> RNA transcription  (cytosol)
   Genes: 0000000.0.peg.1 [g636] and 0000000.0.peg.1026 [g637] and 0000000.0.peg.1816 [g638] and 0000000.0.peg.2 [g639] and 0000000.0.peg.2483 [g640] and 0000000.0.peg.2532 [g641] and 0000000.0.peg.2827 [g642] and 0000000.0.peg.337 [g643] and 0000000.0.peg.795 [g644] and 0000000.0.peg.953 [g645]

Boundary reactions, cytosol, leaves the system: Hydroquinone.

Boundary reactions, cytosol, both ways: 4,5-dihydroxy-2,3-pentanedione.

Boundary reactions, extracellular, leaves the system: Lead.